Histidine metabolism - Halobacterium salinarum R1
KEGG pathway hsl00340
Organism: Halobacterium salinarum R1 (Prokaryotes > Archaea > Methanobacteriota > Halobacterium)
Derived from the reference map by orthology, which does not show that the pathway is active here.
Class: Metabolism > Amino acid metabolism

Histidine degradation, histidine => N-formiminoglutamate => glutamate (module M00045, complete in this genome):
1. L-Histidine => Urocanate. L-Histidine <=> Urocanate + Ammonia (R01168, EC 4.3.1.3). Catalysed by histidine ammonia-lyase: hutH (OE_2739F).
2. Urocanate => 4-Imidazolone-5-propanoate. 4-Imidazolone-5-propanoate <=> Urocanate + H2O (R02914, EC 4.2.1.49). Catalysed by urocanate hydratase: hutU (OE_2734F).
3. 4-Imidazolone-5-propanoate => N-Formimino-L-glutamate. 4-Imidazolone-5-propanoate + H2O <=> N-Formimino-L-glutamate (R02288, EC 3.5.2.7). Catalysed by imidazolonepropionase: hutI (OE_2738F).
4. N-Formimino-L-glutamate => N-Formyl-L-glutamate. Reaction R02286. No gene is listed for this step.
5. N-Formyl-L-glutamate => L-Glutamate. Reaction R00525. No gene is listed for this step.
  Alternative to steps 4-5: N-Formimino-L-glutamate => L-Glutamate. N-Formimino-L-glutamate + H2O <=> L-Glutamate + Formamide (R02285, EC 3.5.3.8). Catalysed by formiminoglutamase: hutG (OE_2736F).

Histidine biosynthesis, PRPP => histidine (module M00026, partly present):
1. 5-Phospho-alpha-D-ribose 1-diphosphate <=> 1-(5-Phospho-D-ribosyl)-ATP. 1-(5-Phospho-D-ribosyl)-ATP + Diphosphate <=> ATP + 5-Phospho-alpha-D-ribose 1-diphosphate (R01071, EC 2.4.2.17). Catalysed by ATP phosphoribosyltransferase: hisG (OE_4152R).
2. 1-(5-Phospho-D-ribosyl)-ATP => Phosphoribosyl-AMP. 1-(5-Phospho-D-ribosyl)-ATP + H2O <=> Phosphoribosyl-AMP + Diphosphate (R04035, EC 3.6.1.31). Catalysed by phosphoribosyl-ATP pyrophosphohydrolase: hisE (OE_4641R).
3. Phosphoribosyl-AMP => 5-(5-Phospho-D-ribosylaminoformimino)-1-(5-phosphoribosyl)-imidazole-4-carboxamide. Phosphoribosyl-AMP + H2O <=> 5-(5-Phospho-D-ribosylaminoformimino)-1-(5-phosphoribosyl)-imidazole-4-carboxamide (R04037, EC 3.5.4.19). Catalysed by phosphoribosyl-AMP cyclohydrolase: hisI (OE_4199R).
4. 5-(5-Phospho-D-ribosylaminoformimino)-1-(5-phosphoribosyl)-imidazole-4-carboxamide <=> N-(5'-Phospho-D-1'-ribulosylformimino)-5-amino-1-(5''-phospho-D-ribosyl)-4-imidazolecarboxamide (R04640, EC 5.3.1.16). Catalysed by phosphoribosylformimino-5-aminoimidazole carboxamide ribotide isomerase: hisA (OE_4218F).
5. N-(5'-Phospho-D-1'-ribulosylformimino)-5-amino-1-(5''-phospho-D-ribosyl)-4-imidazolecarboxamide => D-erythro-1-(Imidazol-4-yl)glycerol 3-phosphate. N-(5'-Phospho-D-1'-ribulosylformimino)-5-amino-1-(5''-phospho-D-ribosyl)-4-imidazolecarboxamide + L-Glutamine <=> D-erythro-1-(Imidazol-4-yl)glycerol 3-phosphate + 1-(5'-Phosphoribosyl)-5-amino-4-imidazolecarboxamide + L-Glutamate (R04558, EC 4.3.2.10). Catalysed by imidazole glycerol-phosphate synthase subunit HisF: hisF (OE_2268R); imidazole glycerol-phosphate synthase subunit HisH: hisH (OE_3913F).
6. D-erythro-1-(Imidazol-4-yl)glycerol 3-phosphate => 3-(Imidazol-4-yl)-2-oxopropyl phosphate. D-erythro-1-(Imidazol-4-yl)glycerol 3-phosphate <=> 3-(Imidazol-4-yl)-2-oxopropyl phosphate + H2O (R03457, EC 4.2.1.19). Catalysed by imidazoleglycerol-phosphate dehydratase: hisB (OE_4220F).
7. 3-(Imidazol-4-yl)-2-oxopropyl phosphate <=> L-Histidinol phosphate. L-Histidinol phosphate + 2-Oxoglutarate <=> 3-(Imidazol-4-yl)-2-oxopropyl phosphate + L-Glutamate (R03243, EC 2.6.1.9). Catalysed by histidinol-phosphate aminotransferase: hisC (OE_2507R).
8. L-Histidinol phosphate => L-Histidinol. Reaction R03013. No gene is listed for this step.
9. L-Histidinol => L-Histidinal. L-Histidinol + NAD+ <=> L-Histidinal + NADH + H+ (R03012, EC 1.1.1.23). Catalysed by histidinol dehydrogenase: hisD (OE_3071F).
10. L-Histidinal => L-Histidine. L-Histidinal + H2O + NAD+ <=> L-Histidine + NADH + H+ (R01163, EC 1.1.1.23). Catalysed by histidinol dehydrogenase: hisD.

Further reactions:
  Imidazole-4-acetaldehyde => Imidazole-4-acetate. Imidazole-4-acetaldehyde + NAD+ + H2O <=> Imidazole-4-acetate + NADH + H+ (R04065, EC 1.2.1.3). Catalysed by aldehyde dehydrogenase (NAD+): aldH2 (OE_2133R), aldH1 (OE_4529F).

Compounds on the reference map, across all species:
L-Glutamate; 2-Oxoglutarate; L-Aspartate; 5-Phospho-alpha-D-ribose 1-diphosphate; L-Histidine; Carnosine; Histamine; N-Formimino-L-glutamate; Urocanate; L-Histidinol; N-Formyl-L-aspartate; N-Formyl-L-glutamate; L-Histidinol phosphate; N(pi)-Methyl-L-histidine; beta-Alanyl-N(pi)-methyl-L-histidine; 3-(Imidazol-4-yl)-2-oxopropyl phosphate; L-Histidinal; 1-(5-Phospho-D-ribosyl)-ATP; Phosphoribosyl-AMP; Imidazole-4-acetate; Imidazol-5-yl-pyruvate; N-Formimino-L-aspartate; 4-Imidazolone-5-propanoate; 1-(5-Phosphoribosyl)imidazole-4-acetate; D-erythro-1-(Imidazol-4-yl)glycerol 3-phosphate; 1-(5'-Phosphoribosyl)-5-amino-4-imidazolecarboxamide; 5-(5-Phospho-D-ribosylaminoformimino)-1-(5-phosphoribosyl)-imidazole-4-carboxamide; N-(5'-Phospho-D-1'-ribulosylformimino)-5-amino-1-(5''-phospho-D-ribosyl)-4-imidazolecarboxamide; N-Methylhistamine; Imidazole-4-acetaldehyde; (1-Ribosylimidazole)-4-acetate; 4-Imidazolone-5-acetate; 4-(beta-Acetylaminoethyl)imidazole; Hydantoin-5-propionate; Imidazole lactate; Ergothioneine; Thiourocanic acid; 4-Oxoglutaramate; Hercynine; Methylimidazole acetaldehyde; Methylimidazoleacetic acid; N-Carbamyl-L-glutamate; Isoglutamine; Formylisoglutamine; Dihydrourocanate; S-(Hercyn-2-yl)-L-cysteine S-oxide; gamma-L-Glutamyl-S-(hercyn-2-yl)-L-cysteine S-oxide

Modules complete in this genome:
  Histidine degradation, histidine => N-formiminoglutamate => glutamate (M00045)

Related pathways:
  Pentose phosphate pathway; Purine metabolism; Alanine, aspartate and glutamate metabolism
